Pathway: Biosynthesis of secondary metabolites - Eucalyptus grandis (rose gum) (part 6 of 6)
KEGG pathway egr01110
Organism: Eucalyptus grandis (rose gum) (Eukaryotes > Plants > Eudicots > Myrtle family)
Projected from a reference pathway through KEGG orthologs, so not all of it need apply to this organism.

Further reactions:
Aminofructose 6-phosphate <=> Iminoerythrose 4-phosphate. Aminofructose 6-phosphate + D-Ribose 5-phosphate <=> Iminoerythrose 4-phosphate + Sedoheptulose 7-phosphate (R06590, EC 2.2.1.1). Catalysed by transketolase: 104421781, 104442251, 104442252.
Cadaverine <=> 5-Aminopentanal. Cadaverine + H2O + Oxygen <=> 5-Aminopentanal + Ammonia + Hydrogen peroxide (R06740, EC 1.4.3.21). Catalysed by primary-amine oxidase: 104414845, 104414846, 104414847, 104417376, 104417377, 104417758, 104433510, 104441862, 104443155.
AMP <=> ADP. ADP + H2O <=> AMP + Orthophosphate (R00122, EC 3.6.1.5). Catalysed by apyrase: 104433930, 104453949; apyrase: 104442563.
AMP <=> ADP. ATP + AMP <=> 2 ADP (R00127, EC 2.7.4.3). Catalysed by adenylate kinase: 104417044, 104426173, 104426525, 104431233, 104436131, 104449831, 104454175; adenylate kinase: 104421686.
AMP <=> IMP. AMP + H2O <=> IMP + Ammonia (R00181, EC 3.5.4.6). Catalysed by AMP deaminase: 104421999.
IMP <=> 1-(5'-Phosphoribosyl)-5-formamido-4-imidazolecarboxamide. IMP + H2O <=> 1-(5'-Phosphoribosyl)-5-formamido-4-imidazolecarboxamide (R01127, EC 3.5.4.10). Catalysed by phosphoribosylaminoimidazolecarboxamide formyltransferase / IMP cyclohydrolase: 104432108, 104432451.
IMP <=> Xanthosine 5'-phosphate. IMP + NAD+ + H2O <=> Xanthosine 5'-phosphate + NADH + H+ (R01130, EC 1.1.1.205). Catalysed by IMP dehydrogenase: 104419467, 104430759, 104445102.
Xanthosine 5'-phosphate <=> Xanthine. Xanthosine 5'-phosphate + Diphosphate <=> Xanthine + 5-Phospho-alpha-D-ribose 1-diphosphate (R02142, EC 2.4.2.8). Catalysed by hypoxanthine phosphoribosyltransferase: 104449572.
Xanthosine 5'-phosphate <=> Xanthosine. Xanthosine 5'-phosphate + H2O <=> Xanthosine + Orthophosphate (R02719, EC 3.1.3.5). Catalysed by 5'/3'-nucleotidase: 104414818, 104414821, 104423012, 104424482.
7-Methylxanthine <=> Theobromine. S-Adenosyl-L-methionine + 7-Methylxanthine <=> S-Adenosyl-L-homocysteine + Theobromine (R07919, EC 2.1.1.160). Catalysed by caffeine synthase: 104421108, 104421109, 104421110, 104423345, 104423346.
Theobromine <=> Caffeine. S-Adenosyl-L-methionine + Theobromine <=> S-Adenosyl-L-homocysteine + Caffeine (R07920, EC 2.1.1.160). Catalysed by caffeine synthase: 104421108, 104421109, 104421110, 104423345, 104423346.
L-Asparagine <=> L-Aspartate. L-Asparagine + H2O <=> L-Aspartate + Ammonia (R00485, EC 3.5.1.1). Catalysed by L-asparaginase / beta-aspartyl-peptidase: 104420996, 104421003, 104449297.
Sulfate <=> Adenylyl sulfate. ATP + Sulfate <=> Diphosphate + Adenylyl sulfate (R00529, EC 2.7.7.4). Catalysed by 3'-phosphoadenosine 5'-phosphosulfate synthase: 104414749, 104448826.
L-Asparagine <=> L-Aspartate. ATP + L-Aspartate + L-Glutamine + H2O <=> AMP + Diphosphate + L-Asparagine + L-Glutamate (R00578, EC 6.3.5.4). Catalysed by asparagine synthase (glutamine-hydrolysing): 104418265, 104432634.
N-Acetylornithine <=> L-Ornithine. N-Acetylornithine + H2O <=> Acetate + L-Ornithine (R00669, EC 3.5.1.14, 3.5.1.16). Catalysed by acetylornithine deacetylase: 104442015, 120286027; aminoacylase: 104419053, 104450949.
(S)-Lactate <=> Pyruvate. (S)-Lactate + NAD+ <=> Pyruvate + NADH + H+ (R00703, EC 1.1.1.27). Catalysed by L-lactate dehydrogenase: 104441897, 104443699.
Ethanol <=> Acetaldehyde. Ethanol + NADP+ <=> Acetaldehyde + NADPH + H+ (R00746, EC 1.1.1.2). Catalysed by alcohol dehydrogenase (NADP+): 104426431, 104426746, 104427501, 104427513, 104427523, 104433061, 104433063, 104434818, 104453991, 120295774.
Ethanol <=> Acetaldehyde. Ethanol + NAD+ <=> Acetaldehyde + NADH + H+ (R00754, EC 1.1.1.1). Catalysed by alcohol dehydrogenase: 104425885, 104425887, 104444115, 104444116; S-(hydroxymethyl)glutathione dehydrogenase / alcohol dehydrogenase: 104416169, 104416186, 104424264, 104424265, 104424850, 104424851, 104424852, 104425209, 104448899; alcohol dehydrogenase class-P: 104425885, 104425887, 104444115, 104444116, 104415880, 104415881, 104415882, 104418138, 104426870, 104449633, 108955342, 120286863.
5-Phosphoribosylamine <=> 5-Phospho-alpha-D-ribose 1-diphosphate. 5-Phosphoribosylamine + Diphosphate + L-Glutamate <=> L-Glutamine + 5-Phospho-alpha-D-ribose 1-diphosphate + H2O (R01072, EC 2.4.2.14). Catalysed by amidophosphoribosyltransferase: 104453391.
L-Leucine <=> 4-Methyl-2-oxopentanoate. L-Leucine + 2-Oxoglutarate <=> 4-Methyl-2-oxopentanoate + L-Glutamate (R01090, EC 2.6.1.42). Catalysed by branched-chain amino acid aminotransferase: 104418416, 104419810, 104447807.
Butanoyl-CoA <=> Crotonoyl-CoA. Butanoyl-CoA + FAD <=> FADH2 + Crotonoyl-CoA (R01175, EC 1.3.3.6, 1.3.8.7). Catalysed by acyl-CoA oxidase: 104415809, 104421636, 104424967, 104443669, 120287912; acyl-CoA dehydrogenase: 104428294.
L-Asparagine <=> 3-Cyano-L-alanine. L-Asparagine <=> 3-Cyano-L-alanine + H2O (R01267, EC 3.5.5.4, 4.2.1.65). Catalysed by beta-cyano-L-alanine hydratase/nitrilase: 104421327, 104421328.
alpha-D-Glucose <=> beta-D-Glucose (R01602, EC 5.1.3.3). Catalysed by aldose 1-epimerase: 104419425, 104421900, 104423484, 120290404.
beta-D-Glucose <=> beta-D-Glucose 6-phosphate. ATP + beta-D-Glucose <=> ADP + beta-D-Glucose 6-phosphate (R01600, EC 2.7.1.1). Catalysed by hexokinase: 104421490, 104433860, 104436225, 104436555, 104438216, 104439047, 104448837.
alpha-D-Glucose <=> alpha-D-Glucose 6-phosphate. ATP + alpha-D-Glucose <=> ADP + alpha-D-Glucose 6-phosphate (R01786, EC 2.7.1.1). Catalysed by hexokinase: 104421490, 104433860, 104436225, 104436555, 104438216, 104439047, 104448837.
(S)-3-Hydroxybutanoyl-CoA <=> Acetoacetyl-CoA. (S)-3-Hydroxybutanoyl-CoA + NAD+ <=> Acetoacetyl-CoA + NADH + H+ (R01975, EC 1.1.1.35). Catalysed by enoyl-CoA hydratase/3-hydroxyacyl-CoA dehydrogenase: 104415161, 104428598, 104436741, 104439158, 120286185.
2-Hexaprenyl-3-methyl-5-hydroxy-6-methoxy-1,4-benzoquinone <=> Ubiquinone-6. 2-Hexaprenyl-3-methyl-5-hydroxy-6-methoxy-1,4-benzoquinone + S-Adenosyl-L-methionine <=> Ubiquinone-6 + S-Adenosyl-L-homocysteine (R02175, EC 2.1.1.64). Catalysed by polyprenyldihydroxybenzoate methyltransferase / 3-demethylubiquinol 3-O-methyltransferase: 104440595.
N-Acetylornithine <=> N-Acetyl-L-glutamate 5-semialdehyde. N-Acetylornithine + 2-Oxoglutarate <=> N-Acetyl-L-glutamate 5-semialdehyde + L-Glutamate (R02283, EC 2.6.1.11). Catalysed by acetylornithine aminotransferase: 104451004.
Cinnamaldehyde <=> Cinnamoyl-CoA. Cinnamaldehyde + CoA + NADP+ <=> Cinnamoyl-CoA + NADPH + H+ (R02506, EC 1.2.1.44). Catalysed by cinnamoyl-CoA reductase: 104423225.
(+)-Neomenthol <=> (-)-Menthone. (+)-Neomenthol + NADP+ <=> (-)-Menthone + NADPH + H+ (R02548, EC 1.1.1.208). Catalysed by (+)-neomenthol dehydrogenase: 104421402, 104441310, 104441350, 104441775, 104441776, 104442072, 104442073, 104442074, 104442075, 104442076, 104442078, 104442079, 104442080, 104442081, 104443208, 120292449.
Prunasin <=> Mandelonitrile. Prunasin + H2O <=> Mandelonitrile + D-Glucose (R02558, EC 3.2.1.21). Catalysed by beta-glucosidase: 104421431, 104421567, 104426757, 104427078, 104433813, 104433814, 104450188, 104453907, 108956559; beta-glucosidase: 104421386, 104421387, 104423455, 104423456, 104432666, 104432675, 104443077, 104454066; beta-glucosidase: 104414380, 104414381, 104422088, 104422095, 104423698, 104445734, 104456038.
Long-chain acyl-CoA <=> Long-chain fatty acid. Long-chain acyl-CoA + H2O <=> Long-chain fatty acid + CoA (R09450, EC 3.1.2.2). Catalysed by acyl-coenzyme A thioesterase 1/2/4: 104431079, 120293115.
Long-chain acyl-CoA <=> Wax ester (R09474, EC 2.3.1.20). Catalysed by diacylglycerol/phytol O-acyltransferase: 104415486, 104415487, 104419113, 104419114, 104420605.
Long-chain acyl-CoA <=> Long-chain alcohol. Long-chain acyl-CoA + 2 NADPH + 2 H+ <=> Long-chain alcohol + 2 NADP+ + CoA (R10104, EC 1.2.1.84). Catalysed by alcohol-forming fatty acyl-CoA reductase: 104414834, 104421292, 104434000, 104454214, 104455837, 104455838, 104455839, 104456839, 104456841, 108954358, 120291860.
Tropine <=> Tropinone. Tropine + NADP+ <=> Tropinone + NADPH + H+ (R02832, EC 1.1.1.206). Catalysed by tropinone reductase I: 104422464, 104422469, 104422470, 104422471, 104422473, 104423848, 104423851, 104426434, 104429041, 104432689, 104454319, 104454322, 104454323, 104454845, 108953880, 120288889, 120296345.
Prunasin <=> Amygdalin. Prunasin + D-Glucose <=> Amygdalin + H2O (R02985, EC 3.2.1.21). Catalysed by beta-glucosidase: 104421431, 104421567, 104426757, 104427078, 104433813, 104433814, 104450188, 104453907, 108956559; beta-glucosidase: 104421386, 104421387, 104423455, 104423456, 104432666, 104432675, 104443077, 104454066; beta-glucosidase: 104414380, 104414381, 104422088, 104422095, 104423698, 104445734, 104456038.
(S)-3-Hydroxybutanoyl-CoA <=> Crotonoyl-CoA. (S)-3-Hydroxybutanoyl-CoA <=> Crotonoyl-CoA + H2O (R03026, EC 4.2.1.17). Catalysed by enoyl-CoA hydratase: 104452421; enoyl-CoA hydratase/3-hydroxyacyl-CoA dehydrogenase: 104415161, 104428598, 104436741, 104439158, 120286185.
(S)-2-Methylbutanoyl-CoA <=> 2-Methylbut-2-enoyl-CoA. (S)-2-Methylbutanoyl-CoA + Acceptor <=> 2-Methylbut-2-enoyl-CoA + Reduced acceptor (R03172, EC 1.3.8.7). Catalysed by acyl-CoA dehydrogenase: 104428294.
Links (S)-2-Methylbutanoyl-CoA and CoA. (S)-2-Methylbutanoyl-CoA + Enzyme N6-(dihydrolipoyl)lysine <=> CoA + [Dihydrolipoyllysine-residue (2-methylpropanoyl)transferase] S-(2-methylbutanoyl)dihydrolipoyllysine (R03174, EC 2.3.1.168). Catalysed by 2-oxoisovalerate dehydrogenase E2 component (dihydrolipoyl transacylase): 104415165.
Lathosterol <=> 5alpha-Cholest-8-en-3beta-ol (R03353, EC 5.3.3.5). Catalysed by cholestenol Delta-isomerase: 104422216.
(3Z)-Phytochromobilin <=> Biliverdin. (3Z)-Phytochromobilin + 2 Oxidized ferredoxin <=> Biliverdin + 2 Reduced ferredoxin (R03678, EC 1.3.7.4). Catalysed by phytochromobilin:ferredoxin oxidoreductase: 104421483.
5-Phosphoribosylamine <=> 5'-Phosphoribosylglycinamide. ATP + 5-Phosphoribosylamine + Glycine <=> ADP + Orthophosphate + 5'-Phosphoribosylglycinamide (R04144, EC 6.3.4.13). Catalysed by phosphoribosylamine---glycine ligase: 104420008, 104420871.
5'-Phosphoribosylglycinamide <=> 5'-Phosphoribosyl-N-formylglycinamide. 10-Formyltetrahydrofolate + 5'-Phosphoribosylglycinamide <=> Tetrahydrofolate + 5'-Phosphoribosyl-N-formylglycinamide (R04325, EC 2.1.2.2). Catalysed by phosphoribosylglycinamide formyltransferase: 104428377.
5'-Phosphoribosyl-N-formylglycinamide <=> 2-(Formamido)-N1-(5'-phosphoribosyl)acetamidine. ATP + 5'-Phosphoribosyl-N-formylglycinamide + L-Glutamine + H2O <=> ADP + Orthophosphate + 2-(Formamido)-N1-(5'-phosphoribosyl)acetamidine + L-Glutamate (R04463, EC 6.3.5.3). Catalysed by phosphoribosylformylglycinamidine synthase: 104418123.
2-(Formamido)-N1-(5'-phosphoribosyl)acetamidine <=> Aminoimidazole ribotide. ATP + 2-(Formamido)-N1-(5'-phosphoribosyl)acetamidine <=> ADP + Orthophosphate + Aminoimidazole ribotide (R04208, EC 6.3.3.1). Catalysed by phosphoribosylformylglycinamidine cyclo-ligase: 104430688, 104448582.
1-(5-Phospho-D-ribosyl)-5-amino-4-imidazolecarboxylate <=> Aminoimidazole ribotide. 1-(5-Phospho-D-ribosyl)-5-amino-4-imidazolecarboxylate <=> Aminoimidazole ribotide + CO2 (R04209, EC 4.1.1.21). Catalysed by phosphoribosylaminoimidazole carboxylase: 104421141.
1-(5-Phospho-D-ribosyl)-5-amino-4-imidazolecarboxylate <=> 1-(5'-Phosphoribosyl)-5-amino-4-(N-succinocarboxamide)-imidazole. ATP + 1-(5-Phospho-D-ribosyl)-5-amino-4-imidazolecarboxylate + L-Aspartate <=> ADP + Orthophosphate + 1-(5'-Phosphoribosyl)-5-amino-4-(N-succinocarboxamide)-imidazole (R04591, EC 6.3.2.6). Catalysed by phosphoribosylaminoimidazole-succinocarboxamide synthase: 104448005.
1-(5'-Phosphoribosyl)-5-amino-4-(N-succinocarboxamide)-imidazole <=> 1-(5'-Phosphoribosyl)-5-amino-4-imidazolecarboxamide. 1-(5'-Phosphoribosyl)-5-amino-4-(N-succinocarboxamide)-imidazole <=> Fumarate + 1-(5'-Phosphoribosyl)-5-amino-4-imidazolecarboxamide (R04559, EC 4.3.2.2). Catalysed by adenylosuccinate lyase: 104454367.
1-(5'-Phosphoribosyl)-5-amino-4-imidazolecarboxamide <=> 1-(5'-Phosphoribosyl)-5-formamido-4-imidazolecarboxamide. 10-Formyltetrahydrofolate + 1-(5'-Phosphoribosyl)-5-amino-4-imidazolecarboxamide <=> Tetrahydrofolate + 1-(5'-Phosphoribosyl)-5-formamido-4-imidazolecarboxamide (R04560, EC 2.1.2.3). Catalysed by phosphoribosylaminoimidazolecarboxamide formyltransferase / IMP cyclohydrolase: 104432108, 104432451.
(2S,3S)-3-Hydroxy-2-methylbutanoyl-CoA <=> 2-Methylbut-2-enoyl-CoA. (2S,3S)-3-Hydroxy-2-methylbutanoyl-CoA <=> 2-Methylbut-2-enoyl-CoA + H2O (R04204, EC 4.2.1.17). Catalysed by enoyl-CoA hydratase: 104452421.
(-)-Jasmonic acid <=> Methyl jasmonate. S-Adenosyl-L-methionine + (-)-Jasmonic acid <=> S-Adenosyl-L-homocysteine + Methyl jasmonate (R05759, EC 2.1.1.141). Catalysed by jasmonate O-methyltransferase: 104423989, 104451727.
Divinyl chlorophyllide a <=> Chlorophyllide. Divinyl chlorophyllide a + NADPH + H+ <=> Chlorophyllide + NADP+ (R06272, EC 1.3.1.75). Catalysed by divinyl chlorophyllide a 8-vinyl-reductase: 104415041.
Chlorophyllide <=> Protochlorophyllide. Chlorophyllide + NADP+ <=> Protochlorophyllide + NADPH + H+ (R03845, EC 1.3.1.33). Catalysed by protochlorophyllide reductase: 104440579, 104448418.
Protochlorophyllide <=> Divinylprotochlorophyllide. Divinylprotochlorophyllide + NADPH + H+ <=> Protochlorophyllide + NADP+ (R06896, EC 1.3.1.75). Catalysed by divinyl chlorophyllide a 8-vinyl-reductase: 104415041.
Chlorophyllide <=> Chlorophyll a. Chlorophyll a + H2O <=> Chlorophyllide + Phytol (R05618, EC 3.1.1.14). Catalysed by chlorophyllase: 104423825, 104423837, 104423847.
Chlorophyll a <=> Pheophytin a. Chlorophyll a + 2 H+ <=> Pheophytin a + Magnesium cation (R08584, EC 4.99.1.10). Catalysed by magnesium dechelatase: 104443756, 104449661.
Chlorophyllide <=> Chlorophyll a. Chlorophyllide + Phytyl diphosphate <=> Chlorophyll a + Diphosphate (R06284, EC 2.5.1.62). Catalysed by chlorophyll/bacteriochlorophyll a synthase: 104422084.
Chlorophyllide <=> 7(1)-Hydroxychlorophyllide a. Chlorophyllide + Oxygen + NADPH + H+ <=> 7(1)-Hydroxychlorophyllide a + H2O + NADP+ (R08203, EC 1.14.13.122). Catalysed by chlorophyllide a oxygenase: 104450507.
7(1)-Hydroxychlorophyllide a <=> Chlorophyllide b. 7(1)-Hydroxychlorophyllide a + Oxygen + NADPH + H+ <=> Chlorophyllide b + 2 H2O + NADP+ (R08204, EC 1.14.13.122). Catalysed by chlorophyllide a oxygenase: 104450507.
Chlorophyllide b <=> Chlorophyll b. Chlorophyllide b + Phytyl diphosphate <=> Chlorophyll b + Diphosphate (R09067, EC 2.5.1.62). Catalysed by chlorophyll/bacteriochlorophyll a synthase: 104422084.
Chlorophyll b <=> 7(1)-Hydroxychlorophyll a. 7(1)-Hydroxychlorophyll a + NAD+ <=> Chlorophyll b + NADH + H+ (R09069, EC 1.1.1.294). Catalysed by chlorophyll(ide) b reductase: 104436593, 104454061.
7(1)-Hydroxychlorophyll a <=> Chlorophyll a. 7(1)-Hydroxychlorophyll a + 2 Reduced ferredoxin + 2 H+ <=> Chlorophyll a + 2 Oxidized ferredoxin + H2O (R09071, EC 1.17.7.2). Catalysed by 7-hydroxymethyl chlorophyll a reductase: 104456068.
Chlorophyll b <=> 7(1)-Hydroxychlorophyll a. 7(1)-Hydroxychlorophyll a + NADP+ <=> Chlorophyll b + NADPH + H+ (R09070, EC 1.1.1.294). Catalysed by chlorophyll(ide) b reductase: 104436593, 104454061.
Chlorophyllide b <=> Chlorophyll b. Chlorophyll b + H2O <=> Chlorophyllide b + Phytol (R09068, EC 3.1.1.14). Catalysed by chlorophyllase: 104423825, 104423837, 104423847.
7(1)-Hydroxychlorophyllide a <=> Chlorophyllide b. 7(1)-Hydroxychlorophyllide a + NAD+ <=> Chlorophyllide b + NADH + H+ (R08914, EC 1.1.1.294). Catalysed by chlorophyll(ide) b reductase: 104436593, 104454061.
7(1)-Hydroxychlorophyllide a <=> Chlorophyllide b. 7(1)-Hydroxychlorophyllide a + NADP+ <=> Chlorophyllide b + NADPH + H+ (R08915, EC 1.1.1.294). Catalysed by chlorophyll(ide) b reductase: 104436593, 104454061.
Chlorophyllide <=> Pheophorbide a. Chlorophyllide + 2 H+ <=> Pheophorbide a + Magnesium cation (R09033, EC 4.99.1.10). Catalysed by magnesium dechelatase: 104443756, 104449661.
Pheophorbide a <=> Red chlorophyll catabolite. Pheophorbide a + 2 Reduced ferredoxin + 2 H+ + Oxygen <=> Red chlorophyll catabolite + 2 Oxidized ferredoxin (R08921, EC 1.14.15.17). Catalysed by pheophorbide a oxygenase: 104434044.
Bacteriochlorophyllide a <=> Geranylgeranyl bacteriochlorophyllide a. Geranylgeranyl diphosphate + Bacteriochlorophyllide a <=> Geranylgeranyl bacteriochlorophyllide a + Diphosphate (R11514, EC 2.5.1.133). Catalysed by chlorophyll/bacteriochlorophyll a synthase: 104422084.
Divinyl chlorophyllide a <=> Divinylprotochlorophyllide. Divinyl chlorophyllide a + NADP+ <=> Divinylprotochlorophyllide + NADPH + H+ (R06286, EC 1.3.1.33). Catalysed by protochlorophyllide reductase: 104440579, 104448418.
(-)-Epiafzelechin <=> Pelargonidin. (-)-Epiafzelechin + 2 NADP+ <=> Pelargonidin + 2 NADPH + H+ (R06541, EC 1.3.1.77). Catalysed by anthocyanidin reductase: 104441057, 104441153.
(-)-Epicatechin <=> Cyanidin. (-)-Epicatechin + 2 NADP+ <=> Cyanidin + 2 NADPH + H+ (R06542, EC 1.3.1.77). Catalysed by anthocyanidin reductase: 104441057, 104441153.
Cyanidin <=> Leucocyanidin. Cyanidin + Succinate + CO2 + 2 H2O <=> Leucocyanidin + 2-Oxoglutarate + Oxygen + H+ (R05036, EC 1.14.20.4). Catalysed by anthocyanidin synthase: 104441822.
Leucocyanidin <=> Taxifolin. Leucocyanidin + NADP+ <=> Taxifolin + NADPH + H+ (R03636, EC 1.1.1.219). Catalysed by bifunctional dihydroflavonol 4-reductase/flavanone 4-reductase: 104448776.
Leucocyanidin <=> Taxifolin. Leucocyanidin + 2-Oxoglutarate + Oxygen <=> Taxifolin + Succinate + CO2 + H2O (R05723, EC 1.14.20.4). Catalysed by anthocyanidin synthase: 104441822.
Leucocyanidin <=> (+)-Catechin. Leucocyanidin + NADPH + H+ <=> (+)-Catechin + NADP+ + H2O (R06532, EC 1.17.1.3). Catalysed by leucoanthocyanidin reductase: 104426102, 104426103, 104433307.
Cyanidin <=> Cyanidin 3-O-glucoside. Cyanidin + UDP-glucose <=> Cyanidin 3-O-glucoside + UDP (R06535, EC 2.4.1.115). Catalysed by anthocyanidin 3-O-glucosyltransferase: 104450361, 104450379.
(-)-Epigallocatechin <=> Delphinidin. (-)-Epigallocatechin + 2 NADP+ <=> Delphinidin + 2 NADPH + H+ (R06543, EC 1.3.1.77). Catalysed by anthocyanidin reductase: 104441057, 104441153.
Delphinidin <=> Leucodelphinidin. Delphinidin + Succinate + CO2 + 2 H2O <=> Leucodelphinidin + 2-Oxoglutarate + Oxygen + H+ (R05037, EC 1.14.20.4). Catalysed by anthocyanidin synthase: 104441822.
Leucodelphinidin <=> Dihydromyricetin. Leucodelphinidin + NADP+ <=> Dihydromyricetin + NADPH + H+ (R05038, EC 1.1.1.219). Catalysed by bifunctional dihydroflavonol 4-reductase/flavanone 4-reductase: 104448776.
Leucodelphinidin <=> (+)-Gallocatechin. Leucodelphinidin + NADPH + H+ <=> (+)-Gallocatechin + NADP+ + H2O (R06533, EC 1.17.1.3). Catalysed by leucoanthocyanidin reductase: 104426102, 104426103, 104433307.
Delphinidin <=> Delphinidin 3-O-glucoside. Delphinidin + UDP-glucose <=> Delphinidin 3-O-glucoside + UDP (R06536, EC 2.4.1.115). Catalysed by anthocyanidin 3-O-glucosyltransferase: 104450361, 104450379.
Lathosterol <=> 7-Dehydrocholesterol. Lathosterol + 2 Ferrocytochrome b5 + Oxygen + 2 H+ <=> 7-Dehydrocholesterol + 2 Ferricytochrome b5 + 2 H2O (R07215, EC 1.14.19.20). Catalysed by Delta7-sterol 5-desaturase: 104422113.
1,7-Dimethylxanthine <=> 1,7-Dimethyluric acid. 1,7-Dimethylxanthine + Oxygen + H2O <=> 1,7-Dimethyluric acid + Hydrogen peroxide (R07977, EC 1.17.3.2). Catalysed by xanthine dehydrogenase/oxidase: 104421526, 104421529.
Primary fluorescent chlorophyll catabolite <=> Red chlorophyll catabolite. Primary fluorescent chlorophyll catabolite + 2 Oxidized ferredoxin <=> Red chlorophyll catabolite + 2 Reduced ferredoxin + 2 H+ (R09032, EC 1.3.7.12). Catalysed by red chlorophyll catabolite reductase: 104418575.
Long-chain aldehyde <=> Alkane. Long-chain aldehyde <=> Alkane + CO (R09466, EC 4.1.99.5). Catalysed by aldehyde decarbonylase: 104430947, 104441318, 104441320, 104441328, 104442848, 104442849.
(2E,6E)-Farnesol <=> trans,trans-Farnesyl phosphate. (2E,6E)-Farnesol + CTP <=> trans,trans-Farnesyl phosphate + CDP (R09849, EC 2.7.1.216). Catalysed by farnesol kinase: 104418390, 104418392.
(+)-Secoisolariciresinol <=> (-)-Lariciresinol. (+)-Secoisolariciresinol + NADP+ <=> (-)-Lariciresinol + NADPH + H+ (R10228, EC 1.23.1.4). Catalysed by pinoresinol/lariciresinol reductase: 104444249, 104444250, 104444251, 104444254.
(-)-Lariciresinol <=> (-)-Pinoresinol. (-)-Lariciresinol + NADP+ <=> (-)-Pinoresinol + NADPH + H+ (R10227, EC 1.23.1.3). Catalysed by pinoresinol/lariciresinol reductase: 104444249, 104444250, 104444251, 104444254.
(2E,6E)-Farnesol <=> 2-trans,6-trans-Farnesal. (2E,6E)-Farnesol + NAD+ <=> 2-trans,6-trans-Farnesal + NADH + H+ (R10412, EC 1.1.1.354). Catalysed by NAD+-dependent farnesol dehydrogenase: 104449340.
Very-long-chain (3R)-3-hydroxyacyl-CoA <=> Very-long-chain 3-oxoacyl-CoA. Very-long-chain (3R)-3-hydroxyacyl-CoA + NADP+ <=> Very-long-chain 3-oxoacyl-CoA + NADPH + H+ (R10826, EC 1.1.1.330). Catalysed by 17beta-estradiol 17-dehydrogenase / very-long-chain 3-oxoacyl-CoA reductase: 104415732, 104415733, 104415734, 104415737, 104417766, 104417767, 104417769, 104417770, 104417774, 104430453, 104433462, 120286053, 120287465, 120287472.
Very-long-chain (3R)-3-hydroxyacyl-CoA <=> Very-long-chain trans-2,3-dehydroacyl-CoA. Very-long-chain (3R)-3-hydroxyacyl-CoA <=> Very-long-chain trans-2,3-dehydroacyl-CoA + H2O (R10827, EC 4.2.1.134). Catalysed by very-long-chain (3R)-3-hydroxyacyl-CoA dehydratase: 104426317, 104432769.
Very-long-chain trans-2,3-dehydroacyl-CoA <=> Very-long-chain acyl-CoA. Very-long-chain acyl-CoA + NADP+ <=> Very-long-chain trans-2,3-dehydroacyl-CoA + NADPH + H+ (R10828, EC 1.3.1.93). Catalysed by very-long-chain enoyl-CoA reductase: 104454293.
Bacteriochlorophyll a <=> Geranylgeranyl bacteriochlorophyllide a. Bacteriochlorophyll a + 3 NADP+ <=> Geranylgeranyl bacteriochlorophyllide a + 3 NADPH + 3 H+ (R11226, EC 1.3.1.111). Catalysed by geranylgeranyl diphosphate/geranylgeranyl-bacteriochlorophyllide a reductase: 104419806, 104433929.
Dihydro-4-coumaroyl-CoA <=> Phloretin. Dihydro-4-coumaroyl-CoA + 3 Malonyl-CoA <=> Phloretin + 4 CoA + 3 CO2 (R12117, EC 2.3.1.74). Catalysed by chalcone synthase: 104414362, 104415137, 104419089, 104427578, 104430945, 104441583, 104441585, 104456052.
Phloretin <=> Phlorizin. UDP-glucose + Phloretin <=> UDP + Phlorizin (R12088, EC 2.4.1.357). Catalysed by phlorizin synthase: 104449844, 104449845, 120294741.
9-Hydroxy-12-oxo-10(E),15(Z)-octadecadienoic acid <=> 9-Hydroxy-12-oxo-15(Z)-octadecenoic acid. 9-Hydroxy-12-oxo-10(E),15(Z)-octadecadienoic acid + NADPH + H+ <=> 9-Hydroxy-12-oxo-15(Z)-octadecenoic acid + NADP+ (R12141, EC 1.3.1.-). Catalysed by chloroplastic oxoene reductase: 104425698, 104425699, 104425700, 104425701, 104427625.
Links (11R)-Carlactonoic acid and (11R)-Methyl carlactonoate. (11R)-Carlactonoic acid + S-Adenosyl-L-methionine <=> (11R)-Methyl carlactonoate + S-Adenosyl-L-homocysteine (R13561, EC 2.1.1.-). Catalysed by carlactonoate methyltransferase: 104419711.
Links (11R)-Methyl carlactonoate and (11R)-Hydroxymethyl carlactonoate. (11R)-Methyl carlactonoate + 2-Oxoglutarate + Oxygen <=> (11R)-Hydroxymethyl carlactonoate + Succinate + CO2 (R13562, EC 1.14.11.-). Catalysed by methylcarlactonoate oxidoreductase: 104415118.
UDP-glucose <=> D-Glucose 1-phosphate. UDP-glucose + H2O <=> UMP + D-Glucose 1-phosphate (R00287, EC 3.6.1.9). Catalysed by ectonucleotide pyrophosphatase/phosphodiesterase family member 1/3: 104438313.
UDP-glucose <=> D-Glucose 1-phosphate. UTP + D-Glucose 1-phosphate <=> Diphosphate + UDP-glucose (R00289, EC 2.7.7.64, 2.7.7.9). Catalysed by UTP--glucose-1-phosphate uridylyltransferase: 104441298, UGP (104449759); UDP-sugar pyrophosphorylase: 104450548.
UDP-glucose <=> Amylose. UDP-glucose + Amylose <=> UDP + Amylose (R00292, EC 2.4.1.242). Catalysed by granule-bound starch synthase: 104437306, 104444119, 120293431.
D-Fructose <=> D-Fructose 6-phosphate. ATP + D-Fructose <=> ADP + D-Fructose 6-phosphate (R00760, EC 2.7.1.1, 2.7.1.4). Catalysed by hexokinase: 104421490, 104433860, 104436225, 104436555, 104438216, 104439047, 104448837; fructokinase: 104424366, 104434467, 104449704, 120287634.
UDP-glucose <=> Sucrose 6'-phosphate. UDP-glucose + D-Fructose 6-phosphate <=> UDP + Sucrose 6'-phosphate (R00766, EC 2.4.1.14). Catalysed by sucrose-phosphate synthase: 104437014, 104445410, 104449786, 104456017.
Sucrose 6'-phosphate <=> Sucrose. Sucrose 6'-phosphate + H2O <=> Sucrose + Orthophosphate (R00805, EC 3.1.3.24). Catalysed by sucrose-6-phosphatase: 104446642, 104454069.
Sucrose <=> D-Fructose. Sucrose + H2O <=> D-Fructose + D-Glucose (R00801, EC 3.2.1.20, 3.2.1.26). Catalysed by alpha-glucosidase: 104425585, 104425586, 104425590, 104425593, 104425595, 104427565, 104427566, 104430354; beta-fructofuranosidase: 104431420, 104441883, 104447604, 104449672, 104449974, 104449979.
Sucrose <=> UDP-glucose. UDP-glucose + D-Fructose <=> UDP + Sucrose (R00806, EC 2.4.1.13). Catalysed by sucrose synthase: 104422202, 104425866, 104426782, 104436385, 104437963, 104437966, 104440058, 104440059, 104440060, 104449054, 104456736.
UDP-glucose <=> alpha,alpha'-Trehalose 6-phosphate. UDP-glucose + alpha-D-Glucose 6-phosphate <=> UDP + alpha,alpha'-Trehalose 6-phosphate (R02737, EC 2.4.1.15). Catalysed by trehalose 6-phosphate synthase/phosphatase: 104418467, 104433050, 104434071, 104435989, 104440881, 104441410, 104443529, 104450066.
alpha,alpha'-Trehalose 6-phosphate <=> alpha,alpha-Trehalose. alpha,alpha'-Trehalose 6-phosphate + H2O <=> alpha,alpha-Trehalose + Orthophosphate (R02778, EC 3.1.3.12). Catalysed by trehalose 6-phosphate phosphatase: 104418259, 104424483, 104441885, 104442173, 104443715, 104447933, 104449681, 104451905; trehalose 6-phosphate synthase/phosphatase: 104418467, 104433050, 104434071, 104435989, 104440881, 104441410, 104443529, 104450066.
Links UDP-glucose and UDP-6-sulfoquinovose. UDP-glucose + Sulfite <=> UDP-6-sulfoquinovose + H2O (R05775, EC 3.13.1.1). Catalysed by UDP-sulfoquinovose synthase: 104436309.
(S)-3-Methyl-2-oxopentanoic acid + Enzyme N6-(lipoyl)lysine <=> [Dihydrolipoyllysine-residue (2-methylpropanoyl)transferase] S-(2-methylbutanoyl)dihydrolipoyllysine + CO2 (R04225, EC 1.2.4.4). Catalysed by 2-oxoisovalerate dehydrogenase E1 component subunit alpha: 104418112, 104449655; 2-oxoisovalerate dehydrogenase E1 component subunit beta: 104422272, 120289240.
Prephytoene diphosphate <=> all-trans-Phytoene + Diphosphate (R07270, EC 2.5.1.32). Catalysed by 15-cis-phytoene synthase: 104435673, 104442309, 104449767, 104449768.
Episterol + 2 Ferrocytochrome b5 + Oxygen + 2 H+ <=> 5,7,24(28)-Ergostatrienol + 2 Ferricytochrome b5 + 2 H2O (R07505). Catalysed by Delta7-sterol 5-desaturase: 104422113.
Enzyme N6-(dihydrolipoyl)lysine + NAD+ <=> Enzyme N6-(lipoyl)lysine + NADH + H+ (R07618, EC 1.8.1.4). Catalysed by dihydrolipoyl dehydrogenase: 104415266, 104450230.

Other genes on the map:
104414937: pyruvate, phosphate dikinase, chloroplastic [K01006; EC 2.7.9.1]
104425169: LOW QUALITY PROTEIN: pyruvate, phosphate dikinase, chloroplastic [K01006; EC 2.7.9.1]
104422688: pyruvate decarboxylase 1 [K01568; EC 4.1.1.1]
104422772: pyruvate decarboxylase 2 [K01568; EC 4.1.1.1]
104422950: LOW QUALITY PROTEIN: pyruvate decarboxylase 1 [K01568; EC 4.1.1.1]
104423824: pyruvate decarboxylase 1 [K01568; EC 4.1.1.1]
104426367: pyruvate decarboxylase 1 [K01568; EC 4.1.1.1]
104427843: pyruvate decarboxylase 1 [K01568; EC 4.1.1.1]
104429238: pyruvate decarboxylase 1 [K01568; EC 4.1.1.1]
104440922: pyruvate decarboxylase 1 [K01568; EC 4.1.1.1]
104442916: pyruvate decarboxylase 1 [K01568; EC 4.1.1.1]
104453231: pyruvate decarboxylase 1 [K01568; EC 4.1.1.1]
120288828: LOW QUALITY PROTEIN: pyruvate decarboxylase 1-like [K01568; EC 4.1.1.1]
104421305: N-carbamoylputrescine amidase [K12251; EC 3.5.1.53]
104436644: cytochrome P450 734A1 [K15639; EC 1.14.-.-]
104436317: cytochrome P450 711A1 [K20771; EC 1.14.-.-]
104419874: gamma-glutamyl peptidase 5 [K22314; EC 3.4.19.16]
104419875: gamma-glutamyl peptidase 5 [K22314; EC 3.4.19.16]
104436013: gamma-glutamyl peptidase 5 [K22314; EC 3.4.19.16]
104436014: gamma-glutamyl peptidase 5 [K22314; EC 3.4.19.16]

Modules complete in this genome:
Lysine biosynthesis, DAP aminotransferase pathway, aspartate => lysine (M00527)
Tocopherol/tocotorienol biosynthesis, homogentisate + phytyl/geranylgeranyl-PP => tocopherol/tocotorienol (M00112)
Jasmonic acid biosynthesis (M00113)
Cysteine biosynthesis, serine => cysteine (M00021)
Shikimate pathway, phosphoenolpyruvate + erythrose-4P => chorismate (M00022)
Tryptophan biosynthesis, chorismate => tryptophan (M00023)
Riboflavin biosynthesis, plants and bacteria, GTP => riboflavin/FMN/FAD (M00125)
Ethylene biosynthesis, methionine => ethylene (M00368)
C10-C20 isoprenoid biosynthesis, bacteria (M00364)
C10-C20 isoprenoid biosynthesis, plants (M00366)
Histidine biosynthesis, PRPP => histidine (M00026)
Tyrosine biosynthesis, chorismate => arogenate => tyrosine (M00040)
Flavanone biosynthesis, phenylalanine => naringenin (M00137)
Flavonoid biosynthesis, naringenin => pelargonidin (M00138)
Monolignol biosynthesis, phenylalanine/tyrosine => monolignol (M00039)
Castasterone biosynthesis, plants, campesterol => castasterone (M00371)
Glyoxylate cycle (M00012)
Abscisic acid biosynthesis, plants, 9'-cis-neoxanthin/9-cis-violaxanthin => abscisic acid (M00372)
Ascorbate biosynthesis, plants, fructose-6P => ascorbate (M00114)
Threonine biosynthesis, aspartate => homoserine => threonine (M00018)
Heme biosynthesis, plants and bacteria, glutamate => heme (M00121)
C5 isoprenoid biosynthesis, mevalonate pathway (M00095)
C5 isoprenoid biosynthesis, non-mevalonate pathway (M00096)
Lycopene biosynthesis, geranylgeranyl-PP => lycopene (M00097)
Photorespiration (M00532)
Leucine biosynthesis, 2-oxoisovalerate => 2-oxoisocaproate (M00432)
Phenylalanine biosynthesis, chorismate => arogenate => phenylalanine (M00910)
Gibberellin A12 biosynthesis, plants, GAPP => GA12 (M00927)
Flavanone biosynthesis, p-coumaroyl-CoA => liquiritigenin (M00940)
Phytosterol biosynthesis, squalene 2,3-epoxide => campesterol/sitosterol (M00917)
Phylloquinone biosynthesis, chorismate (+ phytyl-PP) => phylloquinol (M00932)
Plastoquinone biosynthesis, homogentisate + solanesyl-PP => plastoquinol (M00933)
Melatonin biosynthesis, plants, tryptophan => serotonin => melatonin (M00936)
Gibberellin A4/A1 biosynthesis, plants, GA12/GA53 => GA4/GA1 (M00928)
Xanthophyll cycle (M01046)
Zeaxanthin biosynthesis, lycopene => beta-carotene => zeaxanthin (M01045)
